Pyrimidine metabolism in Lachnoanaerobaculum saburreum 2 (metagenomic species pangenome msp_1788)
Subsystem of Gut microbiome atlas model msp_1788, a genome-scale metabolic model of Lachnoanaerobaculum saburreum 2 (metagenomic species pangenome msp_1788). It holds 39 reactions.
The model file names no subsystems; reactions are grouped by the subsystem or pathway that their identifiers have in BiGG, VMH, KEGG or MetaCyc, so a group may be only a fragment of its pathway.

1. Cytidine-5'-monophosphate phosphoribo(deoxyribo)hydrolase (rxn00362), EC 3.2.2.10
   H2O + CMP <-> ribose-5-phosphate + Cytosine  (cytosol)

2. ATP:CMP phosphotransferase (rxn00364), EC 2.7.4.14
   ATP + CMP <-> ADP + CDP  (cytosol)

3. Carbon-dioxide:L-glutamine amido-ligase (ADP-forming, (rxn00414), EC 6.3.5.5
   H2O + 2 ATP + L-Glutamine + H2CO3 -> 2 ADP + Phosphate + L-Glutamate + H+ + Carbamoylphosphate  (cytosol)

4. Carbamoyl-phosphate:L-aspartate carbamoyltransferase (rxn01018), EC 2.1.3.2
   L-Aspartate + Carbamoylphosphate -> Phosphate + 2 H+ + N-Carbamoyl-L-aspartate  (cytosol)

5. (S)-Dihydroorotate amidohydrolase (rxn01465), EC 3.5.2.3
   H2O + S-Dihydroorotate <-> H+ + N-Carbamoyl-L-aspartate  (cytosol)

6. P1,P4-Bis(5'-nucleosyl)-tetraphosphate nucleotidohydrolase (rxn00714), EC 3.6.1.17
   H2O + UppppU -> UTP + UMP  (cytosol)

7. UTP:cytidine 5'-phosphotransferase (rxn00368), EC 2.7.1.48
   UTP + Cytidine -> UDP + CMP  (cytosol)

8. UTP:ammonia ligase(ADP-forming) (rxn00412), EC 6.3.4.2
   H2O + ATP + L-Glutamine + UTP -> ADP + Phosphate + L-Glutamate + CTP + 2 H+  (cytosol)

9. UTP:uridine 5'-phosphotransferase (rxn00712), EC 2.7.1.48
   UTP + Uridine -> UDP + UMP  (cytosol)

10. ATP:nucleoside-phosphate phosphotransferase (rxn00119), EC 2.7.4.4, 2.7.4.14, 2.7.4.22, 2.7.4.-
   ATP + UMP <-> ADP + UDP  (cytosol)

11. Orotidine-5'-phosphate carboxy-lyase (rxn00710), EC 4.1.1.23
   H+ + Orotidylic acid <-> CO2 + UMP  (cytosol)

12. Ribonucleotide reductase: UTP (rxn05236), EC 1.17.4.2
   UTP + trdrd -> H2O + dUTP + trdox  (cytosol)

13. dUTP nucleotidohydrolase (rxn01519), EC 3.6.1.19, 3.6.1.23
   H2O + dUTP -> PPi + dUMP  (cytosol)

14. dUTP:uridine 5'-phosphotransferase (rxn01679), EC 2.7.1.48
   Uridine + dUTP -> UMP + dUDP  (cytosol)

15. dUTP:cytidine 5'-phosphotransferase (rxn01706), EC 2.7.1.48
   dUTP + Cytidine -> CMP + dUDP  (cytosol)

16. 5,6-Dihydrothymine:NAD+ oxidoreductase (rxn01027), EC 1.3.1.1
   NADH + H+ + Thymine -> NAD + Dihydrothymine  (cytosol)

17. 5,6-Dihydrothymine amidohydrolase (rxn02190), EC 3.5.2.2
   H2O + Dihydrothymine -> H+ + 3-Ureidoisobutyrate  (cytosol)

18. (S)-Dihydroorotate:(acceptor) oxidoreductase (rxn01361), EC 1.3.1.14, 1.3.99.11, 1.3.3.2
   NADH + H+ + Orotate -> NAD + S-Dihydroorotate  (cytosol)

19. Orotidine-5'-phosphate:pyrophosphate phosphoribosyltransferase (rxn01362), EC 2.4.2.10
   PRPP + Orotate -> PPi + Orotidylic acid  (cytosol)

20. ATP:dTMP phosphotransferase (rxn01513), EC 2.7.4.12, 2.7.4.9
   ATP + dTMP <-> ADP + dTDP  (cytosol)

21. Deoxycytidine aminohydrolase (rxn01800), EC 3.5.4.14, 3.5.4.5
   H2O + H+ + Deoxycytidine -> NH3 + Deoxyuridine  (cytosol)

22. deoxyuridine:orthophosphate 2-deoxy-D-ribosyltransferase (rxn01799), EC 2.4.2.1, 2.4.2.4, 2.4.2.23, 2.4.2.2
   Phosphate + H+ + Deoxyuridine <-> Uracil + deoxyribose-1-phosphate  (cytosol)

23. 5,6-Dihydrouracil:NAD+ oxidoreductase (rxn00719), EC 1.3.1.1
   NADH + H+ + Uracil -> NAD + Hydrouracil  (cytosol)

24. 5,6-Dihydrouracil amidohydrolase (rxn01626), EC 3.5.2.2
   H2O + Hydrouracil -> H+ + 3-Ureidopropanoate  (cytosol)

25. Uridine:orthophosphate ribosyltransferase (rxn01366), EC 2.4.2.2, 2.4.2.3
   Phosphate + H+ + Uridine <-> Uracil + Ribose 1-phosphate  (cytosol)

26. 2',3'-Cyclic UMP 3'-nucleotidohydrolase (rxn02522), EC 3.1.4.16
   H2O + 2',3'-Cyclic UMP -> 3'-UMP  (cytosol)

27. Uridine 3'-monophosphate phosphohydrolase (rxn01367), EC 3.1.3.6
   H2O + 3'-UMP -> Phosphate + H+ + Uridine  (cytosol)

28. ATP:uridine 5'-phosphotransferase (rxn00709), EC 2.7.1.48
   ATP + Uridine -> ADP + UMP  (cytosol)

29. GTP:uridine 5'-phosphotransferase (rxn00713), EC 2.7.1.48
   GTP + Uridine -> GDP + UMP  (cytosol)

30. ITP:uridine 5'-phosphotransferase (rxn00715), EC 2.7.1.48
   ITP + Uridine -> IDP + UMP  (cytosol)

31. dGTP:uridine 5'-phosphotransferase (rxn01370), EC 2.7.1.48
   dGTP + Uridine -> UMP + dGDP  (cytosol)

32. 2',3'-Cyclic CMP 3'-nucleotidohydrolase (rxn02762), EC 3.1.4.16
   H2O + 2',3'-Cyclic CMP -> 3'-CMP  (cytosol)

33. Cytidine 3'-phosphate phosphohydrolase (rxn01704), EC 3.1.3.6
   H2O + 3'-CMP -> Phosphate + H+ + Cytidine  (cytosol)

34. ATP:cytidine 5'-phosphotransferase (rxn00365), EC 2.7.1.48
   ATP + Cytidine -> ADP + CMP  (cytosol)

35. GTP:cytidine 5'-phosphotransferase (rxn00369), EC 2.7.1.48
   GTP + Cytidine -> GDP + CMP  (cytosol)

36. ITP:cytidine 5'-phosphotransferase (rxn00707), EC 2.7.1.48
   ITP + Cytidine -> CMP + IDP  (cytosol)

37. Cytidine aminohydrolase (rxn01368), EC 3.5.4.5
   H2O + H+ + Cytidine -> NH3 + Uridine  (cytosol)

38. dGTP:cytidine 5'-phosphotransferase (rxn01510), EC 2.7.1.48
   dGTP + Cytidine -> CMP + dGDP  (cytosol)

39. TRDR (rxn05289), EC 1.6.4.5, 1.8.1.9
   NADP + trdrd -> NADPH + H+ + trdox  (cytosol)